One subsystem of 892_or_mb1_mdr_rdr_dp_mb2_lib_bz_fix (JorgeAEP/JorgeEspejel_MasterThesis), a genome-scale metabolic model of an organism or community that the file does not name: 9 reactions and 8 genes.
The model file names no subsystems; reactions are grouped by the subsystem or pathway that their identifiers have in BiGG, VMH, KEGG or MetaCyc, so a group may be only a fragment of its pathway.

- D-Alanyl-D-alanine + H2O => 2 D-Alanine in the extracellular space. D alanyl aminopeptidase (EC 3.4.13.22), encoded by OIDAAP_04299.
- Reduced glutathione + H2O <=> Cys Gly + L-Glutamate in the extracellular space. Gamma glutamyltransferase (EC 3.4.19.13), encoded by OIDAAP_01691.
- 3-Hydroxy-2-methylpropanoate + NAD+ => 2-Methyl-3-oxopropanoate + H+ + NADH in the cytosol. 3 hydroxyisobutyrate dehydrogenase, encoded by OIDAAP_01230 or OIDAAP_02627.
- D-erythro-1-(Imidazol-4-yl)glycerol 3-phosphate => H2O + 3-(Imidazol-4-yl)-2-oxopropyl phosphate in the cytosol. Imidazoleglycerol phosphate dehydratase (EC 4.2.1.19), encoded by OIDAAP_03600.
- L-Glutamate + 3-(Imidazol-4-yl)-2-oxopropyl phosphate <=> 2-Oxoglutarate + L-Histidinol phosphate in the cytosol. Histidinol phosphate transaminase (EC 2.6.1.9), encoded by OIDAAP_02587.
- L methionine R oxide + Reduced thioredoxin => H2O + L-Methionine + Oxidized thioredoxin in the cytosol. L methionine R oxide reductase  trdrd, no gene assigned.
- L Methionine S oxide + Reduced thioredoxin => H2O + L-Methionine + Oxidized thioredoxin in the cytosol. L methionine S oxide reductase  trdrd (EC 1.8.4.13, 1.8.4.14), encoded by OIDAAP_01208.
- H2O + 1-(5-Phosphoribosyl)-AMP => 1-(5-Phosphoribosyl)-5-[(5-phosphoribosylamino)methylideneamino]imidazole-4-carboxamide in the cytosol. Phosphoribosyl AMP cyclohydrolase (EC 3.5.4.19), encoded by OIDAAP_05670.
- L-Cysteate + H+ => CO2 + Taurine in the cytosol. Sulfinoalanine decarboxylase (EC 4.1.1.15, 4.1.1.29), no gene assigned.

Genes: OIDAAP_04299, OIDAAP_01691, OIDAAP_01230, OIDAAP_02627, OIDAAP_02587, OIDAAP_03600, OIDAAP_01208, OIDAAP_05670

Subsystem: Amino acids and related molecules